Glutamate metabolism in an organism or community that the file does not name
Subsystem of SRR9219985.asm1 (Gibbons-Lab/2021_microbiome_course_data), a genome-scale metabolic model of an organism or community that the file does not name. It holds 9 reactions and 21 genes.
The model file names no subsystems; reactions are grouped by the subsystem or pathway that their identifiers have in BiGG, VMH, KEGG or MetaCyc, so a group may be only a fragment of its pathway.

- L-Glutamine + H2O => L-Glutamate + Ammonium in the periplasm. Glutaminase (EC 1.4.1.13, 1.4.7.1, 3.5.1.2, 3.5.1.38, 4.3.3.6, 6.3.4.2, 6.3.5.2, 6.3.5.4, 6.3.5.5), encoded by k141_210_152 or k141_38_3.
- N-Acetyl-D-glucosamine 1-phosphate + H+ + UTP <=> Diphosphate + UDP-N-acetyl-D-galactosamine in the cytosol. UDP N acetylglucosamine diphosphorylase (EC 2.7.7.23), encoded by k141_23_17.
- ATP + L-Glutamate + Ammonium => ADP + L-Glutamine + H+ + Phosphate in the cytosol. Glutamine synthetase (EC 6.3.1.2), encoded by k141_12_53 or k141_229_3.
- L-Glutamine + H2O => L-Glutamate + Ammonium in the cytosol. Glutaminase (EC 1.4.1.13, 1.4.7.1, 3.5.1.2, 3.5.1.38, 4.3.3.6, 6.3.4.2, 6.3.5.2, 6.3.5.4, 6.3.5.5), encoded by k141_149_148 or k141_149_149 or k141_190_33 or k141_210_196 or k141_260_1 or k141_38_3 or k141_48_8 or k141_70_45.
- L-Glutamate + H+ => 4-Aminobutanoate + CO2 in the cytosol. Glutamate Decarboxylase (EC 4.1.1.15), encoded by k141_252_1 or k141_71_20.
- L-Glutamate + H2O + NAD+ <=> 2-Oxoglutarate + H+ + NADH + Ammonium in the cytosol. Glutamate dehydrogenase  NAD (EC 1.4.1.2, 1.4.1.3, 1.4.1.4), encoded by k141_210_147.
- L-Glutamate + H2O + NADP+ <=> 2-Oxoglutarate + H+ + NADPH + Ammonium in the cytosol. Glutamate dehydrogenase (NADP) (EC 1.4.1.13, 1.4.1.3, 1.4.1.4), encoded by k141_210_147 or (k141_169_138 and k141_169_139).
- 2-Oxoglutarate + L-Glutamine + H+ + NADH => 2 L-Glutamate + NAD+ in the cytosol. Glutamate synthase  NADH2 (EC 1.4.1.14), encoded by k141_168_6 or k141_169_138 or k141_70_45 or (k141_169_138 and k141_169_139) or (k141_144_29 and k141_169_138 and k141_40_24).
- 2-Oxoglutarate + L-Glutamine + H+ + NADPH => 2 L-Glutamate + NADP+ in the cytosol. Glutamate synthase (NADPH) (EC 1.4.1.13), encoded by k141_168_6 or k141_169_138 or k141_169_139 or k141_70_45 or (k141_169_138 and k141_169_139) or (k141_169_138 and k141_71_83).